One subsystem of Path2Models BMID000000141468, a genome-scale metabolic model of Caenorhabditis elegans: 3 reactions and 4 genes.
The model assigns no subsystems; reactions are grouped by the KEGG pathway of their KEGG reaction, so a group may be only a fragment of its pathway. Arrows are two-way because the pipeline did not curate directions.

- dioxygen + 2 L-tyrosine zwitterion <=> 2 L-dopa zwitterion in the intracellular. 1,2-Benzenediol:oxygen oxidoreductase (EC 1.10.3.1, 1.14.18.1), encoded by CELE_C34G6_2.
- H(+) + L-dopa zwitterion <=> CO(2) + dopamine in the intracellular. 3,4-Dihydroxy-L-phenylalanine carboxy-lyase (EC 4.1.1.25, 4.1.1.28), encoded by CELE_C05D2_3 or CELE_K01C8_3 or CELE_ZK829_2.
- L-dopa zwitterion + dioxygen + L-tyrosine zwitterion <=> L-dopaquinone zwitterion + H2O + L-dopa zwitterion in the intracellular. L-Tyrosine,L-dopa:oxygen oxidoreductase (EC 1.10.3.1, 1.14.18.1), encoded by CELE_C34G6_2.

Subsystem: Betalain biosynthesis